A KEGG organism pathway
Organism: Helicobacter pylori B38 (Prokaryotes > Bacteria > Campylobacterota > Helicobacter)
The steps and any description are KEGG's general ones. This genome's genes are matched to them by orthology.

Reaction sequence 1
1) D-Fructose 6-phosphate => D-Glucosamine 6-phosphate. L-Glutamine + D-Fructose 6-phosphate <=> L-Glutamate + D-Glucosamine 6-phosphate (R00768, EC 2.6.1.16). Catalysed by glutamine---fructose-6-phosphate transaminase (isomerizing): glmS (HELPY_1503).
2) D-Glucosamine 6-phosphate <=> alpha-D-Glucosamine 1-phosphate. alpha-D-Glucosamine 1-phosphate <=> D-Glucosamine 6-phosphate (R02060, EC 5.4.2.10). Catalysed by phosphoglucosamine mutase: ureC (HELPY_0072).
3) alpha-D-Glucosamine 1-phosphate => N-Acetyl-alpha-D-glucosamine 1-phosphate. Acetyl-CoA + alpha-D-Glucosamine 1-phosphate <=> CoA + N-Acetyl-alpha-D-glucosamine 1-phosphate (R05332, EC 2.3.1.157). Catalysed by bifunctional UDP-N-acetylglucosamine pyrophosphorylase / glucosamine-1-phosphate N-acetyltransferase: glmU (HELPY_0688).
4) N-Acetyl-alpha-D-glucosamine 1-phosphate => UDP-N-acetyl-alpha-D-glucosamine. UTP + N-Acetyl-alpha-D-glucosamine 1-phosphate <=> Diphosphate + UDP-N-acetyl-alpha-D-glucosamine (R00416, EC 2.7.7.23). Catalysed by bifunctional UDP-N-acetylglucosamine pyrophosphorylase / glucosamine-1-phosphate N-acetyltransferase: glmU.
5) UDP-N-acetyl-alpha-D-glucosamine => UDP-N-acetyl-3-(1-carboxyvinyl)-D-glucosamine. Phosphoenolpyruvate + UDP-N-acetyl-alpha-D-glucosamine <=> UDP-N-acetyl-3-(1-carboxyvinyl)-D-glucosamine + Orthophosphate (R00660, EC 2.5.1.7). Catalysed by UDP-N-acetylglucosamine 1-carboxyvinyltransferase: murA (HELPY_0723).
6) UDP-N-acetyl-3-(1-carboxyvinyl)-D-glucosamine => UDP-N-acetylmuramate. UDP-N-acetylmuramate + NAD+ <=> UDP-N-acetyl-3-(1-carboxyvinyl)-D-glucosamine + NADH + H+ (R03191, EC 1.3.1.98). Catalysed by UDP-N-acetylmuramate dehydrogenase: murB (HELPY_1387). Alternatively: UDP-N-acetylmuramate + NADP+ <=> UDP-N-acetyl-3-(1-carboxyvinyl)-D-glucosamine + NADPH + H+ (R03192, EC 1.3.1.98). Catalysed by UDP-N-acetylmuramate dehydrogenase: murB.

Reaction sequence 2
1) alpha-D-Glucose => alpha-D-Glucose 6-phosphate. ATP + alpha-D-Glucose <=> ADP + alpha-D-Glucose 6-phosphate (R01786, EC 2.7.1.2). Catalysed by glucokinase: glk (HELPY_1072).
2) alpha-D-Glucose 6-phosphate <=> D-Glucose 1-phosphate. D-Glucose 1-phosphate <=> alpha-D-Glucose 6-phosphate (R00959, EC 5.4.2.2). Catalysed by phosphomannomutase / phosphoglucomutase: HELPY_1252.
3) D-Glucose 1-phosphate <=> UDP-glucose. UTP + D-Glucose 1-phosphate <=> Diphosphate + UDP-glucose (R00289, EC 2.7.7.9). Catalysed by UTP--glucose-1-phosphate uridylyltransferase: galU (HELPY_0725).

Reaction sequence 3 (genes listed for only part of it)
1) D-Mannose => D-Mannose 6-phosphate. Reaction R01326. No gene is listed for this step.
2) D-Mannose 6-phosphate <=> D-Mannose 1-phosphate (R01818, EC 5.4.2.8). Catalysed by phosphomannomutase / phosphoglucomutase: HELPY_1252.
3) D-Mannose 1-phosphate <=> GDP-mannose. GTP + D-Mannose 1-phosphate <=> Diphosphate + GDP-mannose (R00885, EC 2.7.7.13). Catalysed by mannose-1-phosphate guanylyltransferase: manC (HELPY_0039).

Further reactions
UDP-glucose <=> UDP-alpha-D-galactose (R00291, EC 5.1.3.2). Catalysed by UDP-glucose 4-epimerase: galE (HELPY_1064).
alpha-D-Glucose 6-phosphate <=> beta-D-Fructose 6-phosphate (R02740, EC 5.3.1.9). Catalysed by glucose-6-phosphate isomerase: pgi (HELPY_1140).
alpha-D-Glucose 6-phosphate <=> D-Fructose 6-phosphate (R13199, EC 5.3.1.9). Catalysed by glucose-6-phosphate isomerase: pgi.

Compounds on the reference map, across all species
UDP-glucose; D-Glucose; UDP-N-acetyl-alpha-D-glucosamine; UDP-alpha-D-galactose; D-Fructose 6-phosphate; D-Fructose; GDP-mannose; D-Glucose 1-phosphate; N-Acetyl-D-glucosamine; D-Mannose; UDP-glucuronate; D-Xylose; UDP-D-xylose; D-Glucuronate; UDP-N-acetyl-D-galactosamine; D-Arabinose; L-Arabinose; alpha-D-Glucose; D-Mannose 6-phosphate; GDP-L-fucose; D-Glucosamine; D-Galacturonate; D-Glucosamine 6-phosphate; N-Acetyl-D-glucosamine 6-phosphate; GDP-glucose; alpha-D-Galactose 1-phosphate; Chitin; ADP-glucose; CDP-glucose; UDP-D-galacturonate; D-Mannose 1-phosphate; N-Acetyl-D-mannosamine; alpha-D-Glucose 6-phosphate; Pectin; Chitosan; dTDP-glucose; UDP-L-arabinose; GDP-D-mannuronate; alpha-D-Galactose; L-Fucose; UDP-N-acetylmuramate; N-Acetyl-D-galactosamine; UDP-N-acetyl-D-mannosamine; UDP-apiose; Chitobiose; D-Galactosamine; GDP-L-galactose; 1,4-beta-D-Xylan; Arabinan; N-Acetylmuramate; L-Fucose 1-phosphate; UDP-alpha-D-galactofuranose; alpha-D-Xylose 1-phosphate; beta-L-Arabinose 1-phosphate; 1-Phospho-alpha-D-galacturonate; N-Acetyl-D-mannosamine 6-phosphate; N-Acetyl-alpha-D-glucosamine 1-phosphate; UDP-N-acetyl-3-(1-carboxyvinyl)-D-glucosamine; D-Glucuronate 1-phosphate; D-Glucosaminide; alpha-D-Glucosamine 1-phosphate; N-Acetyl-D-galactosamine 6-phosphate; D-Galactosamine 6-phosphate; UDP-6-sulfoquinovose; GDP-L-gulose; alpha-D-Arabinopyranose 1-phosphate; N-Acetylmuramic acid 6-phosphate; GDP-D-arabinopyranose; N-Acetyl-alpha-D-galactosamine 1-phosphate; UDP-L-arabinofuranose; 1,6-Anhydro-N-acetyl-beta-muramate; N-Acetylmuramic acid alpha-1-phosphate; alpha-D-Galactosamine 1-phosphate

Name of this pathway: Amino sugar and nucleotide sugar metabolism - Helicobacter pylori B38
KEGG pathway hpb00520
Class: Metabolism > Glycan biosynthesis and metabolism

Modules complete in this genome
UDP-Glc biosynthesis, Glc => UDP-Glc (M00549)
UDP-GlcNAc biosynthesis, prokaryotes, Fru-6P => UDP-GlcNAc (M00909)
UDP-MurNAc biosynthesis, Fru-6P => UDP-MurNAc (M00995)

Related pathways
Glycolysis / Gluconeogenesis; Pentose and glucuronate interconversions; Fructose and mannose metabolism; Galactose metabolism; Starch and sucrose metabolism; Streptomycin biosynthesis; Lipopolysaccharide biosynthesis; Biosynthesis of various nucleotide sugars; Peptidoglycan biosynthesis
